AGORA2 Staphylococcus aureus M0154: Tetrahydrobiopterin metabolism
Organism: Staphylococcus aureus M0154
3 reactions and 2 genes.

- 6,7-dihydrobiopterin + proton + Nicotinamide adenine dinucleotide - reduced → Nicotinamide adenine dinucleotide + 5,6,7,8-tetrahydrobiopterin in the cytosol. 6, 7-Dihydropteridine Reductase (EC 1.5.1.34), encoded by UG7_RS07160. MetaNetX MNXR97436.
- GTP + Water → 7,8-dihydroneopterin 3-triphosphate(4-) + Formate + proton in the cytosol. GTP Cyclohydrolase I (EC 3.5.4.16), encoded by 1158512.3.511_2.peg. Rhea 17476; KEGG R00424; MetaNetX MNXR100453.
- 6,7-dihydrobiopterin + proton + Nicotinamide adenine dinucleotide phosphate - reduced → Nicotinamide adenine dinucleotide phosphate + 5,6,7,8-tetrahydrobiopterin in the cytosol. NADPH:6, 7-Dihydropteridine Oxidoreductase Ec:1.5.1.34, encoded by UG7_RS07160. MetaNetX MNXR105334.

Genes: UG7_RS07160, 1158512.3.511_2.peg